# Nucleotide metabolism - Borreliella garinii BgVir
KEGG pathway bgb01232
Organism: Borreliella garinii BgVir (Prokaryotes > Bacteria > Spirochaetota > Borreliella)
Derived from the reference map by orthology, which does not show that the pathway is active here.
Class: Pathway map

## Pyrimidine ribonucleotide biosynthesis, UMP => UDP/UTP,CDP/CTP (module M00052, complete in this genome)
(1) UMP <=> UDP. ATP + UMP <=> ADP + UDP (R00158, EC 2.7.4.22). Catalysed by uridylate kinase: pyrH (KK9_0594).
(2) UDP <=> UTP. ATP + UDP <=> ADP + UTP (R00156, EC 2.7.4.6). Catalysed by nucleoside-diphosphate kinase: ndk (KK9_0484).
(3) UTP => CTP. ATP + UTP + Ammonia <=> ADP + Orthophosphate + CTP (R00571, EC 6.3.4.2). Catalysed by CTP synthase: pyrG (KK9_0598). Alternatively: ATP + UTP + L-Glutamine + H2O <=> ADP + Orthophosphate + CTP + L-Glutamate (R00573, EC 6.3.4.2). Catalysed by CTP synthase: pyrG.
(4) CTP <=> CDP. ATP + CDP <=> ADP + CTP (R00570, EC 2.7.4.6). Catalysed by nucleoside-diphosphate kinase: ndk.

## Deoxyribonucleotide biosynthesis, ADP/GDP/CDP/UDP => dATP/dGTP/dCTP/dUTP (module M00053, partly present)
(1) ADP => dADP. Reaction R02017. No gene is listed for this step.
(2) dADP <=> dATP. ATP + dADP <=> ADP + dATP (R01137, EC 2.7.4.6). Catalysed by nucleoside-diphosphate kinase: ndk.
(3) New starting compound: GDP => dGDP. Reaction R02019. No gene is listed for this step.
(4) dGDP <=> dGTP. ATP + dGDP <=> ADP + dGTP (R01857, EC 2.7.4.6). Catalysed by nucleoside-diphosphate kinase: ndk.
(5) New starting compound: CDP => dCDP. Reaction R02024. No gene is listed for this step.
(6) dCDP <=> dCTP. ATP + dCDP <=> ADP + dCTP (R02326, EC 2.7.4.6). Catalysed by nucleoside-diphosphate kinase: ndk.
(7) New starting compound: UDP <=> dUDP. Reaction R02018. No gene is listed for this step.
(8) dUDP <=> dUTP. ATP + dUDP <=> ADP + dUTP (R02331, EC 2.7.4.6). Catalysed by nucleoside-diphosphate kinase: ndk.

## Pyrimidine deoxyribonucleotide biosynthesis, UDP => dTTP (module M00938, partly present)
(1) UDP <=> dUDP. Reaction R02018. No gene is listed for this step.
(2) dUDP <=> dUTP. Reaction R02331 (ndk), as in step 8 of module M00053.
(3) dUTP => dUMP. Reaction R02100. No gene is listed for this step.
(4) dUMP => dTMP. 5,10-Methylenetetrahydrofolate + dUMP + NADPH + H+ <=> Tetrahydrofolate + dTMP + NADP+ (R06613, EC 2.1.1.148). Catalysed by thymidylate synthase (FAD): KK9_1001.
(5) dTMP => dTDP. ATP + dTMP <=> ADP + dTDP (R02094, EC 2.7.4.9). Catalysed by dTMP kinase: tmk (KK9_0831).
(6) dTDP <=> dTTP. ATP + dTDP <=> ADP + dTTP (R02093, EC 2.7.4.6). Catalysed by nucleoside-diphosphate kinase: ndk.

## Guanine ribonucleotide biosynthesis, IMP => GDP,GTP (module M00050, partly present)
(1) IMP => Xanthosine 5'-phosphate. Reaction R01130. No gene is listed for this step.
(2) Xanthosine 5'-phosphate => GMP. ATP + Xanthosine 5'-phosphate + Ammonia <=> AMP + Diphosphate + GMP (R01230, EC 6.3.5.2). Catalysed by GMP synthase (glutamine-hydrolysing): KK9_2022. Alternatively: ATP + Xanthosine 5'-phosphate + L-Glutamine + H2O <=> AMP + Diphosphate + GMP + L-Glutamate (R01231, EC 6.3.5.2). Catalysed by GMP synthase (glutamine-hydrolysing): KK9_2022.
(3) GMP <=> GDP. Reaction R00332. No gene is listed for this step.
(4) GDP <=> GTP. ATP + GDP <=> ADP + GTP (R00330, EC 2.7.4.6). Catalysed by nucleoside-diphosphate kinase: ndk.

## Adenine ribonucleotide biosynthesis, IMP => ADP,ATP (module M00049, partly present)
(1) IMP => N6-(1,2-Dicarboxyethyl)-AMP. Reaction R01135. No gene is listed for this step.
(2) N6-(1,2-Dicarboxyethyl)-AMP => AMP. Reaction R01083. No gene is listed for this step.
(3) AMP <=> ADP. ATP + AMP <=> 2 ADP (R00127, EC 2.7.4.3). Catalysed by adenylate kinase: adk (KK9_0427).
(4) ADP <=> ATP. ATP + NDP <=> ADP + Nucleoside triphosphate (R00331, EC 2.7.4.6). Catalysed by nucleoside-diphosphate kinase: ndk.

## Further reactions
- Adenosine => Inosine. Adenosine + H2O <=> Inosine + Ammonia (R01560, EC 3.5.4.4). Catalysed by purine-nucleoside/S-methyl-5'-thioadenosine phosphorylase / adenosine deaminase: KK9_0488.
- Inosine <=> Hypoxanthine. Inosine + Orthophosphate <=> Hypoxanthine + alpha-D-Ribose 1-phosphate (R01863, EC 2.4.2.1). Catalysed by purine-nucleoside/S-methyl-5'-thioadenosine phosphorylase / adenosine deaminase: KK9_0488.
- Guanosine <=> Guanine. Guanosine + Orthophosphate <=> Guanine + alpha-D-Ribose 1-phosphate (R02147, EC 2.4.2.1). Catalysed by purine-nucleoside/S-methyl-5'-thioadenosine phosphorylase / adenosine deaminase: KK9_0488.
- Adenine <=> AMP. AMP + Diphosphate <=> Adenine + 5-Phospho-alpha-D-ribose 1-diphosphate (R00190, EC 2.4.2.7). Catalysed by adenine phosphoribosyltransferase: apt (KK9_0813).
- Uridine => UMP. ATP + Uridine <=> ADP + UMP (R00964, EC 2.7.1.48). Catalysed by uridine kinase: udk (KK9_0015).
- Uridine => UMP. GTP + Uridine <=> GDP + UMP (R00968, EC 2.7.1.48). Catalysed by uridine kinase: udk.
- Cytidine => CMP. ATP + Cytidine <=> ADP + CMP (R00513, EC 2.7.1.48). Catalysed by uridine kinase: udk.
- CMP <=> CDP. ATP + CMP <=> ADP + CDP (R00512, EC 2.7.4.25). Catalysed by CMP/dCMP kinase: cmk (KK9_0128), KK9_0857.
- Cytidine => CMP. GTP + Cytidine <=> GDP + CMP (R00517, EC 2.7.1.48). Catalysed by uridine kinase: udk.
- Cytidine => Uridine. Cytidine + H2O <=> Uridine + Ammonia (R01878, EC 3.5.4.5). Catalysed by cytidine deaminase: cdd (KK9_0648).
- dUMP => dUDP. ATP + dUMP <=> ADP + dUDP (R02098, EC 2.7.4.9). Catalysed by dTMP kinase: tmk.
- Deoxyuridine => dUMP. ATP + Deoxyuridine <=> ADP + dUMP (R02099, EC 2.7.1.21). Catalysed by thymidine kinase: tdk (KK9_0828).
- Deoxycytidine => dCMP. ATP + Deoxycytidine <=> ADP + dCMP (R01666, EC 2.7.1.74). Catalysed by deoxyadenosine/deoxycytidine kinase: dck (KK9_0243).
- dCMP <=> dCDP. ATP + dCMP <=> ADP + dCDP (R01665, EC 2.7.4.25). Catalysed by CMP/dCMP kinase: cmk, KK9_0857.
- Deoxycytidine => Deoxyuridine. Deoxycytidine + H2O <=> Deoxyuridine + Ammonia (R02485, EC 3.5.4.5). Catalysed by cytidine deaminase: cdd.
- Thymidine => dTMP. ATP + Thymidine <=> ADP + dTMP (R01567, EC 2.7.1.21). Catalysed by thymidine kinase: tdk.
- Adenosine <=> Adenine. Adenosine + Orthophosphate <=> Adenine + alpha-D-Ribose 1-phosphate (R01561, EC 2.4.2.1). Catalysed by purine-nucleoside/S-methyl-5'-thioadenosine phosphorylase / adenosine deaminase: KK9_0488.
- XTP => Xanthosine 5'-phosphate. XTP + H2O <=> Xanthosine 5'-phosphate + Diphosphate (R02720, EC 3.6.1.66). Catalysed by XTP/dITP diphosphohydrolase: KK9_0251.
- dIDP <=> dITP. ATP + dIDP <=> ADP + dITP (R03530, EC 2.7.4.6). Catalysed by nucleoside-diphosphate kinase: ndk.
- dITP => 2'-Deoxyinosine 5'-phosphate. dITP + H2O <=> 2'-Deoxyinosine 5'-phosphate + Diphosphate (R03531, EC 3.6.1.66). Catalysed by XTP/dITP diphosphohydrolase: KK9_0251.
- IDP <=> ITP. ATP + IDP <=> ADP + ITP (R00722, EC 2.7.4.6). Catalysed by nucleoside-diphosphate kinase: ndk.
- dAMP <=> dADP. ATP + dAMP <=> ADP + dADP (R01547, EC 2.7.4.3). Catalysed by adenylate kinase: adk.
- Deoxyadenosine => dAMP. ATP + Deoxyadenosine <=> ADP + dAMP (R02089, EC 2.7.1.76). Catalysed by deoxyadenosine/deoxycytidine kinase: dck.

## Modules complete in this genome
- Pyrimidine ribonucleotide biosynthesis, UMP => UDP/UTP,CDP/CTP (M00052)
